Cardiolipin Biosynthesis CL(a-13:0/a-13:0/i-15:0/i-24:0)[rac] (SMP0541668)

Organism: Bos taurus
Category: Metabolite Pathway / Metabolic
Propagated by homology from SMP0356335

Description:
Cardiolipin (CL) is an important component of the inner mitochondrial membrane where it constitutes about 20% of the total lipid composition. It is essential for the optimal function of numerous enzymes that are involved in mitochondrial energy metabolism (Wikipedia). Cardiolipin biosynthesis occurs mainly in the mitochondria, but there also exists an alternative synthesis route for CDP-diacylglycerol that takes place in the endoplasmic reticulum. This second route may supplement this pathway. All membrane-localized enzymes are coloured dark green in the image. First, dihydroxyacetone phosphate (or glycerone phosphate) from glycolysis is used by the cytosolic enzyme glycerol-3-phosphate dehydrogenase [NAD(+)] to synthesize sn-glycerol 3-phosphate. Second, the mitochondrial outer membrane enzyme glycerol-3-phosphate acyltransferase esterifies an acyl-group to the sn-1 position of sn-glycerol 3-phosphate to form 1-acyl-sn-glycerol 3-phosphate (lysophosphatidic acid or LPA). Third, the enzyme 1-acyl-sn-glycerol-3-phosphate acyltransferase converts LPA into phosphatidic acid (PA or 1,2-diacyl-sn-glycerol 3-phosphate) by esterifying an acyl-group to the sn-2 position of the glycerol backbone. PA is then transferred to the inner mitochondrial membrane to continue cardiolipin synthesis. Fourth, magnesium-dependent phosphatidate cytidylyltransferase catalyzes the conversion of PA into CDP-diacylglycerol. Fifth, CDP-diacylglycerol--glycerol-3-phosphate 3-phosphatidyltransferase synthesizes phosphatidylglycerophosphate (PGP). Sixth, phosphatidylglycerophosphatase and protein-tyrosine phosphatase dephosphorylates PGP to form phosphatidylglycerol (PG). Last, cardiolipin synthase catalyzes the synthesis of cardiolipin by transferring a phosphatidyl group from a second CDP-diacylglycerol to PG. It requires a divalent metal cation cofactor.

Proteins:
Glycerol-3-phosphate dehydrogenase [NAD(+)], cytoplasmic (GPD1, Q5EA88); Glycerol-3-phosphate dehydrogenase [NAD(+)], cytoplasmic (GPD1, Q2HJE6); Phosphatidate cytidylyltransferase 2 (CDS2, A0JNC1); CDP-diacylglycerol--glycerol-3-phosphate 3-phosphatidyltransferase, mitochondrial (PGS1, Q2KJ28); Glycerol-3-phosphate acyltransferase; 1-Acyl-sn-glycerol-3-phosphate acyltransferase epsilon; Phosphatidylglycerophosphatase and protein-tyrosine phosphatase 1; Cardiolipin synthase

Genes in the diagram:
GPAM, AGPAT4, PTPMT1, CRLS1

Metabolites:
Anteisotridecanoyl-CoA; CDP-DG(a-13:0/a-13:0); CDP-DG(i-15:0/i-24:0); Coenzyme A; Cytidine monophosphate; Cytidine triphosphate; Dihydroxyacetone phosphate; Glycerol 3-phosphate; Hydrogen Ion; LysoPA(a-13:0/0:0); NAD; NADH; PA(a-13:0/a-13:0); PG(16:0/16:0); PGP(a-13:0/a-13:0); Phosphate; Pyrophosphate; Water

Reactions among these elements:
1. Dihydroxyacetone phosphate + NADH => Glycerol 3-phosphate + NAD; catalysed by Glycerol-3-phosphate dehydrogenase [NAD(+)], cytoplasmic (GPD1)
2. Anteisotridecanoyl-CoA + Glycerol 3-phosphate => Coenzyme A + LysoPA(a-13:0/0:0); catalysed by Glycerol-3-phosphate acyltransferase
3. LysoPA(a-13:0/0:0) + Anteisotridecanoyl-CoA => PA(a-13:0/a-13:0) + Coenzyme A; catalysed by 1-Acyl-sn-glycerol-3-phosphate acyltransferase epsilon
4. Cytidine triphosphate + PA(a-13:0/a-13:0) => Pyrophosphate + CDP-DG(a-13:0/a-13:0); catalysed by Phosphatidate cytidylyltransferase 2
5. CDP-DG(a-13:0/a-13:0) + Glycerol 3-phosphate => PGP(a-13:0/a-13:0) + Cytidine monophosphate; catalysed by CDP-diacylglycerol--glycerol-3-phosphate 3-phosphatidyltransferase, mitochondrial

References:
PMID 16305752, PMID 16276094, PMID 19393038